One subsystem of zhow (y1zh2/the-GEM-of-Kosakonia), a genome-scale metabolic model of an organism or community that the file does not name: 5 reactions and 2 genes.
The model file names no subsystems; reactions are grouped by the subsystem or pathway that their identifiers have in BiGG, VMH, KEGG or MetaCyc, so a group may be only a fragment of its pathway.

1. Arsenite transporter via proton antiport  periplasm
   Arsenite [cytosol] + H+ [periplasm] => Arsenite [periplasm] + H+ [cytosol]
   Genes: orf02950

2. Cadmium  Cd2  transport out via proton antiport  cytosolexternal
   Cadmium [cytosol] + H+ [periplasm] => Cadmium [extracellular space] + H+ [cytosol]
   Genes: orf03759

3. Cadmium  Cd2  transport out via proton antiport  periplasmexternal
   Cadmium [periplasm] + H+ [periplasm] => Cadmium [extracellular space] + H+ [cytosol]
   Genes: orf03759

4. Zinc  Zn2  transport out via proton antiport  cytosolexternal
   H+ [periplasm] + Zinc [cytosol] => H+ [cytosol] + Zinc [extracellular space]
   Genes: orf03759

5. Zinc  Zn2  transport out via proton antiport  periplasmexternal
   H+ [periplasm] + Zinc [periplasm] => H+ [cytosol] + Zinc [extracellular space]
   Genes: orf03759

Genes: orf02950, orf03759

Subsystem: Heavy Metal Tolerance